CoA synthesis in Escherichia coli FDA505
Subsystem of AGORA2 Escherichia coli FDA505, a genome-scale metabolic model of Escherichia coli FDA505, version 2.01. It holds 13 reactions and 12 genes.

1. ATP:Pantothenate 4-Phosphotransferase (r0578), EC 2.7.1.33
   ATP + pantetheine ⇌ ADP + H+ + Pantetheine 4-phosphate  (cytosol)
   Genes: 1005471.3.4765_7.peg

2. Phosphopantetheine Adenylyltransferase (Ec 2.7.7.3) (PTPAT)
   ATP + H+ + Pantetheine 4-phosphate → Dephospho-CoA + Diphosphate  (cytosol)
   Genes: 1005471.3.4378_15.peg

3. Dephospho Coenzyme A Kinase (DPCOAK), EC 2.7.1.24
   ATP + Dephospho-CoA → ADP + CoA + H+  (cytosol)
   Genes: 1005471.3.162_12.peg

4. 2 dehydropantoate formaldehyde lyase 3 methyl 2 oxobutanoate forming (2DHPL)
   2-Dehydropantoate ⇌ 3-methyl-2-oxobutanoate + formaldehyde  (cytosol)
   Genes: ECFDA505_RS02045

5. 3-methyl-2-oxobutanoate hydroxymethyltransferase (MOHMT), EC 2.1.2.11
   3-methyl-2-oxobutanoate + H2O + 5,10-Methylenetetrahydrofolate → 2-Dehydropantoate + 5,6,7,8-Tetrahydrofolate  (cytosol)
   Genes: 1005471.3.193.peg

6. 2-dehydropantoate 2-reductase (DPR), EC 1.1.1.169
   2-Dehydropantoate + H+ + NADPH → NADP+ + (R)-Pantoate  (cytosol)
   Genes: 1005471.3.529.peg

7. pantothenate synthase (PANTS), EC 6.3.2.1
   beta-alanine + ATP + (R)-Pantoate → AMP + H+ + (R)-Pantothenate + Diphosphate  (cytosol)
   Genes: 1005471.3.192.peg

8. Pantothenate Kinase (PNTK), EC 2.7.1.33
   ATP + (R)-Pantothenate → D-4-Phosphopantothenate + ADP + H+  (cytosol)
   Genes: 1005471.3.4765_7.peg

9. Phosphopantothenate-Cysteine Ligase (PPNCL3), EC 6.3.2.-, 6.3.2.5
   D-4-Phosphopantothenate + ATP + L-cysteine → N-((R)-4-Phosphopantothenoyl)-L-cysteine + AMP + H+ + Diphosphate  (cytosol)
   Genes: ECFDA505_RS04005

10. Phosphopantothenoylcysteine Decarboxylase (PPCDC), EC 4.1.1.36
   N-((R)-4-Phosphopantothenoyl)-L-cysteine + H+ → CO2 + Pantetheine 4-phosphate  (cytosol)
   Genes: 1005471.3.4383.peg

11. (R)-4-Phosphopantothenate:L-Cysteine Ligase Ec:6.3.2.5 (r0671)
   D-4-Phosphopantothenate + CTP + L-cysteine → N-((R)-4-Phosphopantothenoyl)-L-cysteine + CMP + H+ + Diphosphate  (cytosol)
   Genes: 1005471.3.4383.peg

12. acyl-carrier protein synthase (ACPS1), EC 2.7.8.7
   apoprotein + CoA → acyl carrier protein + H+ + adenosine 3,5-bismonophosphate(4-)  (cytosol)
   Genes: ECFDA505_RS18745 or ECFDA505_RS09365

13. [acyl-carrier-protein] phosphodiesterase (ACPpds), EC 3.1.4.14
   acyl carrier protein + H2O → apoprotein + H+ + Pantetheine 4-phosphate  (cytosol)
   Genes: ECFDA505_RS22455

Genes: ECFDA505_RS02045, ECFDA505_RS18745, ECFDA505_RS09365, ECFDA505_RS22455, 1005471.3.162_12.peg, 1005471.3.529.peg, 1005471.3.193.peg, 1005471.3.192.peg, 1005471.3.4765_7.peg, 1005471.3.4383.peg, ECFDA505_RS04005, 1005471.3.4378_15.peg